Carbon fixation pathways in prokaryotes in Yarrowia lipolytica (strain CLIB 122 / E 150)
Subsystem of Path2Models BMID000000140996, a genome-scale metabolic model of Yarrowia lipolytica (strain CLIB 122 / E 150). It holds 25 reactions and 42 genes.
The model assigns no subsystems; reactions are grouped by the KEGG pathway of their KEGG reaction, so a group may be only a fragment of its pathway. Arrows are two-way because the pipeline did not curate directions.

1. Succinate:CoA ligase (ADP-forming) (MNXR4958_i), EC 6.2.1.4, 6.2.1.5
   ADP + phosphate + succinyl-CoA(5-) ⇌ CoA + succinate(2-) + ATP  (intracellular)
   Genes: YALI0D04741g or YALI0E24013g
   KEGG R00405

2. Succinate:(acceptor) oxidoreductase (MNXR55430_i), EC 1.3.5.1, 1.3.99.1
   H(+) + succinate(2-) + FAD ⇌ H(+) + FADH2 + fumarate(2-)  (intracellular)
   Genes: YALI0A14784g or YALI0D11374g or YALI0D23397g or YALI0E29667g
   KEGG R00408

3. (S)-malate hydro-lyase (fumarate-forming) (MNXR2338_i), EC 4.2.1.2
   H2O + fumarate(2-) ⇌ (S)-malate  (intracellular)
   Genes: YALI0C06776g
   KEGG R01082

4. (S)-malate:NAD+ oxidoreductase (MNXR3464_i), EC 1.1.1.299, 1.1.1.37, 1.1.1.38
   H(+) + NADH(2-) + oxaloacetate ⇌ NAD(+) + (S)-malate  (intracellular)
   Genes: YALI0D16753g or YALI0E14190g
   KEGG R00342

5. 5-methyltetrahydrofolate:NAD+ oxidoreductase (MNXR3644_i), EC 1.5.1.20
   H(+) + NADH(2-) + (6R)-5,10-methylenetetrahydrofolate ⇌ 5-methyltetrahydrofolate(2-) + NAD(+)  (intracellular)
   Genes: YALI0B00572g or YALI0B14465g
   KEGG R07168

6. (S)-3-Hydroxybutanoyl-CoA:NAD+ oxidoreductase (MNXR2899_i), EC 1.1.1.157, 1.1.1.211, 1.1.1.35
   H(+) + NADH(2-) + acetoacetyl-CoA(4-) ⇌ (S)-3-hydroxybutanoyl-CoA(4-) + NAD(+)  (intracellular)
   Genes: YALI0C08811g
   KEGG R01975

7. (S)-3-Hydroxybutanoyl-CoA hydro-lyase (MNXR1863_i), EC 4.2.1.-, 4.2.1.116, 4.2.1.17, 4.2.1.55
   H2O + crotonoyl-CoA(4-) ⇌ (S)-3-hydroxybutanoyl-CoA(4-)  (intracellular)
   Genes: YALI0B10406g
   KEGG R03026

8. isocitrate hydro-lyase (cis-aconitate-forming) (MNXR30609_i), EC 4.2.1.3
   H2O + cis-aconitate(3-) ⇌ isocitrate(3-)  (intracellular)
   Genes: YALI0D09361g or YALI0E14949g
   KEGG R01900

9. Isocitrate:NADP+ oxidoreductase (decarboxylating) (MNXR31729_i), EC 1.1.1.42
   CO(2) + 2-oxoglutarate + NADPH ⇌ NADP(+) + isocitrate(3-)  (intracellular)
   Genes: YALI0F04095g or YALI0D06303g or YALI0E05137g
   KEGG R00267

10. 3-hydroxypropionate:NADP+ oxidoreductase (MNXR8993_i), EC 1.1.1.-, 1.1.1.298
   H(+) + 3-oxopropanoate + NADPH ⇌ NADP(+) + 3-hydroxypropanoate  (intracellular)
   Genes: YALI0C07414g
   KEGG R09289

11. 3-oxopropanoate:NADP+ oxidoreductase (CoA-malonylating) (MNXR8994_i), EC 1.2.1.-, 1.2.1.18, 1.2.1.75
   H(+) + malonyl-CoA(5-) + NADPH ⇌ CoA + 3-oxopropanoate + NADP(+)  (intracellular)
   Genes: YALI0C01859g
   KEGG R00740

12. 5,10-methylenetetrahydrofolate:NADP+ oxidoreductase (MNXR3642_i), EC 1.5.1.5
   (6R)-5,10-methylenetetrahydrofolate + NADP(+) ⇌ (6R)-5,10-methenyltetrahydrofolate + NADPH  (intracellular)
   Genes: YALI0E01056g or YALI0F30745g or YALI0B12078g
   KEGG R01220

13. 5,10-Methenyltetrahydrofolate 5-hydrolase (decyclizing) (MNXR3641_i), EC 3.5.4.9, 6.3.4.3
   H2O + (6R)-5,10-methenyltetrahydrofolate ⇌ H(+) + 10-formyltetrahydrofolate(2-)  (intracellular)
   Genes: YALI0E01056g or YALI0F30745g
   KEGG R01655

14. Formate:tetrahydrofolate ligase (ADP-forming) (MNXR2319_i), EC 3.5.4.9, 6.3.4.3
   ATP + formate + (6S)-5,6,7,8-tetrahydrofolate ⇌ 10-formyltetrahydrofolate(2-) + ADP + phosphate  (intracellular)
   Genes: YALI0E01056g or YALI0F30745g or YALI0D03069g or YALI0D24409g
   KEGG R00943

15. citrate hydro-lyase (cis-aconitate-forming) (MNXR443_i), EC 4.2.1.3, 4.2.1.4
   H2O + cis-aconitate(3-) ⇌ citrate  (intracellular)
   Genes: YALI0D09361g or YALI0E14949g
   KEGG R01325

16. acetyl-CoA:oxaloacetate C-acetyltransferase [(pro-S)-carboxymethyl-forming, ADP-phosphorylating] (MNXR389_i), EC 2.3.3.8, 4.1.3.6
   CoA + citrate + ATP ⇌ acetyl-CoA(4-) + oxaloacetate + ADP + phosphate  (intracellular)
   Genes: YALI0D24431g or YALI0E34793g or YALI0E00638g or YALI0E02684g
   KEGG R00352

17. Acetate:CoA ligase (AMP-forming) (MNXR453_i), EC 6.2.1.1
   diphosphate(3-) + AMP + acetyl-CoA(4-) ⇌ CoA + acetate + ATP  (intracellular)
   Genes: YALI0F05962g
   KEGG R00235

18. Acetyl-CoA:acetyl-CoA C-acetyltransferase (MNXR341_i), EC 2.3.1.16, 2.3.1.9
   CoA + acetoacetyl-CoA(4-) ⇌ 2 acetyl-CoA(4-)  (intracellular)
   Genes: YALI0B08536g or YALI0E11099g
   KEGG R00238

19. Acetyl-CoA:carbon-dioxide ligase (ADP-forming) (MNXR358_i), EC 6.4.1.2
   H(+) + malonyl-CoA(5-) + ADP + phosphate ⇌ acetyl-CoA(4-) + ATP + bicarbonate  (intracellular)
   Genes: YALI0C11407g
   KEGG R00742

20. Pyruvate:carbon-dioxide ligase (ADP-forming) (MNXR4112_i), EC 6.4.1.1
   pyruvate + ATP + bicarbonate ⇌ H(+) + oxaloacetate + ADP + phosphate  (intracellular)
   Genes: YALI0C24101g
   KEGG R00344

21. phosphate:oxaloacetate carboxy-lyase (adding phosphate;phosphoenolpyruvate-forming) (MNXR4381_i), EC 4.1.1.31
   H(+) + oxaloacetate + phosphate ⇌ CO(2) + H2O + phosphoenolpyruvate  (intracellular)
   Genes: YALI0C16995g
   KEGG R00345

22. pyruvate:ferredoxin 2-oxidoreductase (CoA-acetylating) (MNXR56605_i), EC 1.2.7.-, 1.2.7.1
   H(+) + CO(2) + reduced ferredoxin + acetyl-CoA(4-) ⇌ CoA + oxidized ferredoxin + pyruvate  (intracellular)
   Genes: YALI0D20768g or YALI0D23683g or YALI0E27005g or YALI0F20702g
   KEGG R01196

23. 2-oxoglutarate:ferredoxin oxidoreductase (decarboxylating) (MNXR3972_i), EC 1.2.7.3
   2 H(+) + CO(2) + 2 reduced ferredoxin + succinyl-CoA(5-) ⇌ CoA + 2 oxidized ferredoxin + 2-oxoglutarate  (intracellular)
   Genes: YALI0D20768g or YALI0E16929g or YALI0E33517g
   KEGG R01197

24. ATP:pyruvate,water phosphotransferase (MNXR4414_i), EC 2.7.9.2
   H2O + pyruvate + ATP ⇌ 2 H(+) + AMP + phosphoenolpyruvate + phosphate  (intracellular)
   Genes: YALI0F09185g
   KEGG R00199

25. 3-Hydroxypropionyl-CoA hydro-lyase (MNXR4458_i), EC 4.2.1.116, 4.2.1.17
   H2O + acryloyl-CoA(4-) ⇌ 3-hydroxypropanoyl-CoA(4-)  (intracellular)
   Genes: YALI0B10406g
   KEGG R03045

Genes: YALI0F05962g, YALI0D04741g, YALI0E24013g, YALI0D24431g, YALI0E34793g, YALI0E00638g, YALI0E02684g, YALI0C06776g, YALI0D09361g, YALI0E14949g, YALI0D16753g, YALI0E14190g, YALI0C24101g, YALI0B10406g, YALI0B08536g, YALI0E11099g, YALI0C07414g, YALI0F04095g, YALI0D06303g, YALI0E05137g, YALI0C11407g, YALI0C01859g, YALI0B00572g, YALI0B14465g, YALI0E01056g, YALI0F30745g, YALI0B12078g, YALI0D03069g, YALI0D24409g, YALI0C08811g, YALI0D20768g, YALI0D23683g, YALI0E27005g, YALI0F20702g, YALI0C16995g, YALI0F09185g, YALI0E16929g, YALI0E33517g, YALI0A14784g, YALI0D11374g, YALI0D23397g, YALI0E29667g